One subsystem of GCA_013393365.1 (dienerlab/2026_strain_course), a genome-scale metabolic model of an organism or community that the file does not name: 5 reactions and 5 genes.

- MTTL + O-Acetyl-L-homoserine => H+ + L-Methionine + Acetate in the cytosol. O-acetyl-L-homoserine:methanethiol 3-amino-3-carboxypropyltransferase (EC 2.5.1.49), encoded by AP022321_1_251 or AP022321_1_254.
- O-Acetyl-L-homoserine + H2S => Homocysteine + Acetate in the cytosol. O-acetyl-L-homoserine:hydrogen sulfide S-(3-amino-3-carboxypropyl)transferase (EC 2.5.1.49), encoded by AP022321_1_251 or AP022321_1_254.
- methylthioribose-1-phosphate <=> methylthioribulose-1-phosphate in the cytosol. 5-Methylthio-5-deoxy-D-ribose-1-phosphate ketol-isomerase (EC 5.3.1.23), encoded by AP022321_1_874.
- O-Acetyl-L-serine + H2S2O3 + trdrd => H+ + Acetate + L-Cysteine + Sulfite + trdox in the cytosol. O3-acetyl-L-serine:thiosulfate 2-amino-2-carboxyethyltransferase (reducing, L-cysteine-forming) (EC 2.5.1.49), encoded by AP022321_1_135 or AP022321_1_1563 or AP022321_1_251 or AP022321_1_254.
- 5-Deoxyribose-1-phosphate <=> 5-deoxy-D-ribulose-1-phosphate-c0 in the cytosol. S-methyl-5-thioribose-1-phosphate isomerase (EC 5.3.1.23), encoded by AP022321_1_874.

Genes: AP022321_1_251, AP022321_1_254, AP022321_1_874, AP022321_1_135, AP022321_1_1563

Subsystem: S-methyl-5-thio-alpha-D-ribose 1-phosphate degradation II